Transport, extracellular in Homo sapiens (part 76 of 94)
Subsystem of Male whole body metabolic reconstruction, Harvetta. (Digital-Metabolic-Twin-Centre/gpuGEM), a genome-scale metabolic model of Homo sapiens. It holds 17797 reactions and 281 genes.

- Oxoglutaric acid [extracellular space] + L-Lactic acid [cytosol] ⇌ Oxoglutaric acid [cytosol] + L-Lactic acid [extracellular space]. Major Facilitator (Mfs) Tcdb:2.A.1.13.1, encoded by SLC16A1. MetaNetX MNXR106007.
- Oxoadipic acid [cytosol] + Oxoglutaric acid [extracellular space] ⇌ Oxoglutaric acid [cytosol] + Oxoadipic acid [extracellular space]. Transport of 2-Oxoadipate by Alpha-Ketoglutarate Antiport, no gene assigned.
- Acetoacetic acid [cytosol] + Oxoglutaric acid [extracellular space] ⇌ Oxoglutaric acid [cytosol] + Acetoacetic acid [extracellular space]. Major Facilitator (Mfs) Tcdb:2.A.1.13.1, encoded by SLC16A1. MetaNetX MNXR106006.
- Hydrogen Ion [extracellular space] + Acetoacetic acid [extracellular space] ⇌ Hydrogen Ion [cytosol] + Acetoacetic acid [cytosol]. Acetoacetate Transport via Proton Symport, encoded by SLC16A1. MetaNetX MNXR95207.
- Hydrogen Ion [extracellular space] + D-Lactic acid [extracellular space] ⇌ Hydrogen Ion [cytosol] + D-Lactic acid [cytosol]. D-Lactate Transport via Proton Symport, encoded by SLC16A7 or SLC16A8 or SLC16A1 or SLC16A3. MetaNetX MNXR97838.
- Hydrogen Ion [cytosol] + 2 Sodium [extracellular space] + L-Histidine [extracellular space] ⇌ Hydrogen Ion [extracellular space] + 2 Sodium [cytosol] + L-Histidine [cytosol]. "Histidine Transport (Na, H Coupled)", encoded by SLC38A3. MetaNetX MNXR100648.
- Hydrogen Ion [cytosol] + 2 Sodium [extracellular space] + L-Serine [extracellular space] ⇌ Hydrogen Ion [extracellular space] + 2 Sodium [cytosol] + L-Serine [cytosol]. "Serine Transport (Na, H Coupled)", encoded by SLC38A5. MetaNetX MNXR104353.
- Hydrogen Ion [extracellular space] + Citric acid [extracellular space] ⇌ Hydrogen Ion [cytosol] + Citric acid [cytosol]. Active Transport, no gene assigned. MetaNetX MNXR1176.
- Hydrogen Ion [cytosol] + Potassium [extracellular space] ⇌ Hydrogen Ion [extracellular space] + Potassium [cytosol]. K Transport, no gene assigned.
- Hydrogen Ion [extracellular space] + Zinc (II) ion [extracellular space] → Hydrogen Ion [cytosol] + Zinc (II) ion [cytosol]. "Zinc (Zn2+)-Iron (Fe2+) Permease (Zip), Tcdb:2.A.55.2.3", encoded by SLC11A1.
- 2 Hydrogen Ion [cytosol] + 5-Aminolevulinic acid [cytosol] ⇌ 2 Hydrogen Ion [extracellular space] + 5-Aminolevulinic acid [extracellular space]. "Transport of 5-Amino-4-Oxopentanoate, Proton Symport", no gene assigned.
- Hydrogen Ion [extracellular space] + L-Lactic acid [extracellular space] ⇌ Hydrogen Ion [cytosol] + L-Lactic acid [cytosol]. L-Lactate Reversible Transport via Proton Symport, encoded by SLC16A7 or SLC16A8 or SLC16A1 or SLC16A3 or BSG. MetaNetX MNXR101277.
- Hydrogen Ion [extracellular space] + Phosphate [extracellular space] ⇌ Hydrogen Ion [cytosol] + Phosphate [cytosol]. Transport of Orthophosphate (EC 3.2.1.18), no gene assigned. MetaNetX MNXR4295.
- Hydrogen Ion [extracellular space] + Pyruvic acid [extracellular space] ⇌ Hydrogen Ion [cytosol] + Pyruvic acid [cytosol]. Transport of Pyruvate Reversible via Proton Symport, encoded by SLC16A3 or SLC16A7 or SLC16A1.
- 2 Hydrogen Ion [extracellular space] + D-Glucose [extracellular space] ⇌ 2 Hydrogen Ion [cytosol] + D-Glucose [cytosol]. Transport of D-Glucose via Proton Symport, encoded by SLC5A1. MetaNetX MNXR100239.
- D-Glucose [extracellular space] ⇌ D-Glucose [cytosol]. Glucose Transport (Uniport) (EC 3.2.1.50), encoded by SLC2A11 or SLC2A4 or SLC2A9 or SLC2A12 or SLC2A1 or SLC2A6 or SLC2A8 or SLC2A2 or SLC2A7 or SLC2A9 or SLC2A14 or SLC2A3 or SLC2A10.
- Hydrogen Ion [extracellular space] + Dopamine [extracellular space] ⇌ Hydrogen Ion [cytosol] + Dopamine [cytosol]. Dopa Transport by Ent4, encoded by SLC29A4.
- Hydrogen carbonate [cytosol] + Glutathione [cytosol] + Dopamine [extracellular space] ⇌ Hydrogen carbonate [extracellular space] + Dopamine [cytosol] + Glutathione [extracellular space]. Resistance-Nodulation-Cell Division (Rnd) Tcdb:2.A.60.1.14, encoded by SLCO1A2. MetaNetX MNXR106209.
- Hydrogen carbonate [cytosol] + Bilirubin [extracellular space] + Glutathione [cytosol] ⇌ Hydrogen carbonate [extracellular space] + Bilirubin [cytosol] + Glutathione [extracellular space]. Resistance-Nodulation-Cell Division (Rnd) Tcdb:2.A.60.1.14, encoded by SLCO1A2. MetaNetX MNXR106090.
- Hydrogen carbonate [cytosol] + Bilirubin [extracellular space] ⇌ Hydrogen carbonate [extracellular space] + Bilirubin [cytosol]. Bilirubin Transport via Bicarbonate Antiport, encoded by SLCO1B1. MetaNetX MNXR96261.
- Hydrogen carbonate [extracellular space] + Chloride ion [cytosol] ⇌ Hydrogen carbonate [cytosol] + Chloride ion [extracellular space]. Bicarbonate Transport (Cl-/Hco3- Exchange), encoded by SLC4A2 or SLC4A9 or SLC4A1 or SLC4A3 or SLC4A3. MetaNetX MNXR100574.
- H2O [cytosol] + 2 Chloride ion [extracellular space] → H2O [extracellular space] + 2 Chloride ion [cytosol]. Chloride Transport via Hydroxide Antiport (2:1), encoded by SLC26A6 or SLC26A6 or SLC26A6. MetaNetX MNXR96768.
- Ammonia [extracellular space] + Chloride ion [extracellular space] ⇌ Ammonia [cytosol] + Chloride ion [cytosol]. K+-Cl- Symporter (NH4+), encoded by SLC12A4 or SLC12A7 or SLC12A6. MetaNetX MNXR100929.
- Chloride ion [cytosol] + 2 Sulfate [extracellular space] → Chloride ion [extracellular space] + 2 Sulfate [cytosol]. Sulfate Transport via Chloride Antiport (2:1), encoded by SLC26A6 or SLC26A6 or SLC26A6. MetaNetX MNXR104462.
- 2 Sodium [extracellular space] + Chloride ion [extracellular space] + Taurine [extracellular space] → 2 Sodium [cytosol] + Chloride ion [cytosol] + Taurine [cytosol]. Transport of Taurine by Beta Transport System, encoded by SLC6A6. MetaNetX MNXR104729.
- Taurine [cytosol] → Taurine [extracellular space]. Secretion of Taurine, no gene assigned.
- 2 Sodium [extracellular space] + Taurine [extracellular space] ⇌ 2 Sodium [cytosol] + Taurine [cytosol]. Taurine Transport (Sodium Symport) (2:1), encoded by SLC6A6.
- Folic acid [extracellular space] + Sulfate [cytosol] ⇌ Folic acid [cytosol] + Sulfate [extracellular space]. Folate Transport by Oats, encoded by SLC22A7 or SLC22A8 or SLC22A11.
- Hydrogen Ion [extracellular space] + Folic acid [extracellular space] ⇌ Hydrogen Ion [cytosol] + Folic acid [cytosol]. Transport of Folate, encoded by SLC46A1.
- Hydrogen Ion [cytosol] + 4-Trimethylammoniobutanoic acid [cytosol] ⇌ Hydrogen Ion [extracellular space] + 4-Trimethylammoniobutanoic acid [extracellular space]. "Transport of 4- (Trimethylammonio)Butanoate, Proton Symport", no gene assigned.
- Hydrogen Ion [extracellular space] + Butyric acid [extracellular space] ⇌ Hydrogen Ion [cytosol] + Butyric acid [cytosol]. "Butyrate Transport via Proton Symport, Reversible", encoded by SLC16A1. MetaNetX MNXR96353.
- Butyric acid [cytosol] + Pyruvic acid [extracellular space] ⇌ Pyruvic acid [cytosol] + Butyric acid [extracellular space]. Major Facilitator (Mfs) Tcdb:2.A.1.13.1, encoded by SLC16A1. MetaNetX MNXR106000.
- Butyric acid [extracellular space] ⇌ Butyric acid [cytosol]. HMR_0155, encoded by SLC27A6 or FABP3 or SLC27A1 or CD36 or SLC27A3 or FABP2 or FABP1 or FABP7 or FABP5 or SLC27A4 or FABP6 or FABP4 or FABP12 or FABP9.
- All-trans-retinoic acid [cytosol] + Pyruvic acid [extracellular space] ⇌ Pyruvic acid [cytosol] + All-trans-retinoic acid [extracellular space]. Major Facilitator (Mfs) Tcdb:2.A.1.13.1, encoded by SLC16A1. MetaNetX MNXR106001.
- Sodium [extracellular space] + Pyruvic acid [extracellular space] ⇌ Pyruvic acid [cytosol] + Sodium [cytosol]. Pyruvate Transport by Smct1, encoded by SLC5A8.
- All-trans-retinoic acid [cytosol] ⇌ All-trans-retinoic acid [extracellular space]. Retinoic Acid Transport, no gene assigned. MetaNetX MNXR103426.
- Hydrogen Ion [cytosol] + Tyramine [cytosol] ⇌ Hydrogen Ion [extracellular space] + Tyramine [extracellular space]. "Tyraminium Proton Symport, Cytosol", encoded by SLC29A4.
- Hydrogen Ion [extracellular space] + Glycine [extracellular space] ⇌ Hydrogen Ion [cytosol] + Glycine [cytosol]. Glycine Reversible Transport via Proton Symport, encoded by SLC36A2 or SLC36A1. MetaNetX MNXR100368.
- Glycine [extracellular space] + L-Methionine [cytosol] ⇌ Glycine [cytosol] + L-Methionine [extracellular space]. Amino Acid-Polyamine-Organocation (Apc) Tcdb:2.A.3.8.1, encoded by SLC7A5. MetaNetX MNXR105506.
- H2O + L-Prolinylglycine ⇌ Glycine + L-Proline in the cytosol. Hydrolysis of Glycylproline, encoded by PEPD.
- H2O + Glycylproline ⇌ Glycine + L-Proline in the cytosol. Hydrolysis of Prolylglycine (EC 3.4.13.18), encoded by PEPD. MetaNetX MNXR100360.
- L-Proline [cytosol] + L-Tryptophan [extracellular space] ⇌ L-Tryptophan [cytosol] + L-Proline [extracellular space]. Amino Acid-Polyamine-Organocation (Apc) Tcdb:2.A.3.8.1, encoded by SLC7A5. MetaNetX MNXR105565.
- 2 Sodium [extracellular space] + L-Proline [extracellular space] ⇌ 2 Sodium [cytosol] + L-Proline [cytosol]. Proline Transport (Sodium Symport) (2:1), encoded by SLC6A7.
- NAD + L-Proline → 2 Hydrogen Ion + NADH + 1-Pyrroline-5-Carboxylate in the cytosol. L-ProlineNAD+ 5-Oxidoreductase (EC 1.5.1.2, 1.5.99.8), encoded by PRODH2. KEGG R01248; MetaNetX MNXR102303.
- L-Proline [extracellular space] ⇌ L-Proline [cytosol]. Transport of Proline via Pat4, encoded by SLC36A4. MetaNetX MNXR4457.
- L-Cysteine [cytosol] + L-Tryptophan [extracellular space] ⇌ L-Cysteine [extracellular space] + L-Tryptophan [cytosol]. Amino Acid-Polyamine-Organocation (Apc) Tcdb:2.A.3.8.1, encoded by SLC7A5. MetaNetX MNXR105563.
- Sodium [extracellular space] + L-Asparagine [cytosol] + L-Cysteine [extracellular space] → Sodium [cytosol] + L-Asparagine [extracellular space] + L-Cysteine [cytosol]. L-Cysteine/L-Asparagine Na-Dependent Exchange (Cys-L In), encoded by SLC1A5. MetaNetX MNXR96989.
- L-Asparagine [extracellular space] ⇌ L-Asparagine [cytosol]. Major Facilitator (Mfs) Tcdb:2.A.1.44.1, encoded by SLC43A1. MetaNetX MNXR96069.
- Sodium [extracellular space] + L-Asparagine [cytosol] + L-Alanine [extracellular space] → Sodium [cytosol] + L-Alanine [cytosol] + L-Asparagine [extracellular space]. L-Alanine/L-Asparagine Na-Dependent Exchange (Ala-L In), encoded by SLC1A5. MetaNetX MNXR95680.
- Sodium [extracellular space] + L-Alanine [cytosol] + L-Glutamine [extracellular space] → Sodium [cytosol] + L-Glutamine [cytosol] + L-Alanine [extracellular space]. L-Alanine/L-Glutamine Na-Dependent Exchange (Gln-L In), encoded by SLC1A5. MetaNetX MNXR100246.
- L-Alanine [extracellular space] ⇌ L-Alanine [cytosol]. Transport of Alanine via Pat4, encoded by SLC36A4.
- L-Glutamine [extracellular space] ⇌ L-Glutamine [cytosol]. Major Facilitator (Mfs) Tcdb:2.A.1.44.1, encoded by SLC43A1. MetaNetX MNXR2708.
- L-Cysteine [cytosol] + L-Methionine [extracellular space] ⇌ L-Cysteine [extracellular space] + L-Methionine [cytosol]. Amino Acid-Polyamine-Organocation (Apc) Tcdb:2.A.3.8.1, encoded by SLC7A5. MetaNetX MNXR105554.
- L-Cysteine [extracellular space] + L-Valine [cytosol] ⇌ L-Cysteine [cytosol] + L-Valine [extracellular space]. Amino Acid-Polyamine-Organocation (Apc) Tcdb:2.A.3.8.1, encoded by SLC7A5. MetaNetX MNXR105584.
- L-Cysteine [extracellular space] + L-Isoleucine [cytosol] ⇌ L-Cysteine [cytosol] + L-Isoleucine [extracellular space]. Amino Acid-Polyamine-Organocation (Apc) Tcdb:2.A.3.8.1, encoded by SLC7A5. MetaNetX MNXR105587.
- L-Cysteine [extracellular space] ⇌ L-Cysteine [cytosol]. Transport of L-Cysteine via Diffusion, encoded by SLC43A2. MetaNetX MNXR97029.
- L-Isoleucine [extracellular space] ⇌ L-Isoleucine [cytosol]. Transport of L-Isoleucine via Diffusion, encoded by SLC43A1 or SLC43A2. MetaNetX MNXR100824.
- L-Serine [extracellular space] + L-Isoleucine [cytosol] ⇌ L-Serine [cytosol] + L-Isoleucine [extracellular space]. Amino Acid-Polyamine-Organocation (Apc) Tcdb:2.A.3.8.1, encoded by SLC7A5. MetaNetX MNXR105550.
- L-Serine [extracellular space] + L-Valine [cytosol] ⇌ L-Serine [cytosol] + L-Valine [extracellular space]. Amino Acid-Polyamine-Organocation (Apc) Tcdb:2.A.3.8.1, encoded by SLC7A5. MetaNetX MNXR105547.
- L-Serine [extracellular space] ⇌ L-Serine [cytosol]. Major Facilitator (Mfs) Tcdb:2.A.1.44.1, encoded by SLC43A1. MetaNetX MNXR104354.
- L-Homoserine [cytosol] + L-Valine [extracellular space] ⇌ L-Homoserine [extracellular space] + L-Valine [cytosol]. Amino Acid-Polyamine-Organocation (Apc) Tcdb:2.A.3.8.1, encoded by SLC7A5. MetaNetX MNXR105602.
- L-Homoserine [extracellular space] ⇌ L-Homoserine [cytosol]. Major Facilitator (Mfs) Tcdb:2.A.1.44.1, encoded by SLC43A1. MetaNetX MNXR100678.
- L-Threonine [cytosol] + L-Valine [extracellular space] ⇌ L-Threonine [extracellular space] + L-Valine [cytosol]. Amino Acid-Polyamine-Organocation (Apc) Tcdb:2.A.3.8.1, encoded by SLC7A5. MetaNetX MNXR105601.
- L-Threonine [extracellular space] ⇌ L-Threonine [cytosol]. Major Facilitator (Mfs) Tcdb:2.A.1.44.1, encoded by SLC43A1. MetaNetX MNXR104852.
- L-Valine [extracellular space] ⇌ L-Valine [cytosol]. L-Valine Transport via Diffusion (Extracellular to Cytosol), encoded by SLC43A1 or SLC43A2. MetaNetX MNXR105190.
- L-Methionine [extracellular space] ⇌ L-Methionine [cytosol]. L-Methionine Transport via Diffusion (Extracellular to Cytosol), encoded by SLC43A1 or SLC43A2. MetaNetX MNXR101493.
- L-Tryptophan [extracellular space] ⇌ L-Tryptophan [cytosol]. L-Tryptophan Transport, encoded by SLC6A14 or (SLC6A19 and CLTRN) or (SLC6A19 and ACE2). MetaNetX MNXR104949.
- L-Leucine [cytosol] + L-Methionine [extracellular space] → L-Methionine [cytosol] + L-Leucine [extracellular space]. Methionine/Leucine Exchange (Met In), encoded by SLC3A2 and SLC7A5. MetaNetX MNXR101477.
- L-Leucine [cytosol] + L-Kynurenine [extracellular space] ⇌ L-Kynurenine [cytosol] + L-Leucine [extracellular space]. Transport of L-Kynurenine, encoded by SLC43A1.
- L-Kynurenine [extracellular space] ⇌ L-Kynurenine [cytosol]. Transport of L-Kynurenine, encoded by SLC43A1 or SLC43A2.
- L-Leucine [extracellular space] ⇌ L-Leucine [cytosol]. Transport of L-Leucine via Diffusion, encoded by SLC43A1 or SLC43A2. MetaNetX MNXR101057.
- H2O + Leucylleucine ⇌ 2 L-Leucine in the cytosol. Hydrolysis of Leucylleucine (EC 3.4.13.-), encoded by LAP3. MetaNetX MNXR101050.
- L-Leucine [cytosol] + L-Dopa [extracellular space] → L-Leucine [extracellular space] + L-Dopa [cytosol]. "Transport of 3, 4-Dihydroxy-L-Phenylalanine by Lat1 in Association with 4F2Hc, Across the Apical Surface of the Membranes", encoded by SLC7A5 and SLC3A2. MetaNetX MNXR94837.
- L-Dopa [extracellular space] ⇌ L-Dopa [cytosol]. "3, 4-Dihydroxy-L-Phenylalanine Transport", encoded by SLC16A10. MetaNetX MNXR94838.
- 2 Sodium [extracellular space] + Sulfate [extracellular space] ⇌ 2 Sodium [cytosol] + Sulfate [cytosol]. Sulfate Transport via Sodium Symport, encoded by SLC13A4. MetaNetX MNXR104467.
- Hydrogen carbonate [cytosol] + Prostaglandin H2 [extracellular space] ⇌ Hydrogen carbonate [extracellular space] + Prostaglandin H2 [cytosol]. Prostaglandin H2 Transport, no gene assigned. MetaNetX MNXR103205.
- Hydrogen carbonate [cytosol] + Arachidonic acid [extracellular space] + Glutathione [cytosol] ⇌ Hydrogen carbonate [extracellular space] + Arachidonic acid [cytosol] + Glutathione [extracellular space]. Resistance-Nodulation-Cell Division (Rnd) Tcdb:2.A.60.1.2, encoded by SLCO2A1. MetaNetX MNXR106210.
- Arachidonic acid [extracellular space] ⇌ Arachidonic acid [cytosol]. Fatty Acid Transport via Diffusion, encoded by SLC27A5. MetaNetX MNXR95918.
- Sodium [cytosol] + Arachidonic acid [cytosol] ⇌ Sodium [extracellular space] + Arachidonic acid [extracellular space]. Fatty Acid Electroneutral Transport, encoded by SLC27A5. MetaNetX MNXR99454.
- Hydrogen carbonate [cytosol] + Glutathione [cytosol] + Leukotriene A4 [extracellular space] ⇌ Hydrogen carbonate [extracellular space] + Leukotriene A4 [cytosol] + Glutathione [extracellular space]. Resistance-Nodulation-Cell Division (Rnd) Tcdb:2.A.60.1.2, encoded by SLCO2A1. MetaNetX MNXR106213.
- Hydrogen carbonate [cytosol] + Glutathione [cytosol] + Leukotriene B4 [extracellular space] ⇌ Hydrogen carbonate [extracellular space] + Glutathione [extracellular space] + Leukotriene B4 [cytosol]. Resistance-Nodulation-Cell Division (Rnd) Tcdb:2.A.60.1.2, encoded by SLCO2A1. MetaNetX MNXR106214.
- Hydrogen carbonate [cytosol] + Glutathione [cytosol] + Prostaglandin E2 [extracellular space] ⇌ Hydrogen carbonate [extracellular space] + Prostaglandin E2 [cytosol] + Glutathione [extracellular space]. Resistance-Nodulation-Cell Division (Rnd) Tcdb:2.A.60.1.14, encoded by SLCO1A2. MetaNetX MNXR106094.
- Hydrogen carbonate [cytosol] + Glutathione [cytosol] + Leukotriene E4 [extracellular space] ⇌ Hydrogen carbonate [extracellular space] + Glutathione [extracellular space] + Leukotriene E4 [cytosol]. Resistance-Nodulation-Cell Division (Rnd) Tcdb:2.A.60.1.5, encoded by SLCO1B1. MetaNetX MNXR106098.
- Hydrogen carbonate [cytosol] + Glutathione [cytosol] + Leukotriene D4 [extracellular space] ⇌ Hydrogen carbonate [extracellular space] + Glutathione [extracellular space] + Leukotriene D4 [cytosol]. Resistance-Nodulation-Cell Division (Rnd) Tcdb:2.A.60.1.2, encoded by SLCO2A1. MetaNetX MNXR106211.
- Leukotriene E4 [extracellular space] ⇌ Leukotriene E4 [cytosol]. Transport of Leukotriene E4, encoded by SLC22A10. MetaNetX MNXR101048.
- H2O [cytosol] + ATP [cytosol] + Prostaglandin E2 [cytosol] → Hydrogen Ion [cytosol] + ADP [cytosol] + Phosphate [cytosol] + Prostaglandin E2 [extracellular space]. Prostaglandine E2 Transport (ATP-Dependent), encoded by ABCC4. MetaNetX MNXR103203.
- Leukotriene A4 [extracellular space] ⇌ Leukotriene A4 [cytosol]. Transport of Leukotriene A4, encoded by SLC22A10. MetaNetX MNXR101044.
- L-Lactic acid [extracellular space] + Prostaglandin J2 [cytosol] ⇌ L-Lactic acid [cytosol] + Prostaglandin J2 [extracellular space]. "Transport of Prostaglandin J2, Lactate Antiport", no gene assigned.
- Prostaglandin J2 [cytosol] ⇌ Prostaglandin J2 [extracellular space]. "Transport of Prostaglandin J2, Diffusion", no gene assigned.
- Zinc (II) ion [cytosol] → Zinc (II) ion [extracellular space]. Cation Diffusion Facilitator (Cdf) Tcdb:2.A.4.2.3, encoded by SLC30A1.
- 4 Sodium [cytosol] + Potassium [extracellular space] + Calcium [extracellular space] ⇌ 4 Sodium [extracellular space] + Potassium [cytosol] + Calcium [cytosol]. Na+/Ca2+-K+ Antiport, encoded by SLC24A4 or SLC24A3 or SLC24A1 or SLC24A4 or SLC24A2 or SLC24A4. MetaNetX MNXR101920.
- H2O [cytosol] + ATP [cytosol] + Calcium [cytosol] → ADP [cytosol] + Phosphate [cytosol] + Hydrogen Ion [extracellular space] + Calcium [extracellular space]. Ca ATPase (EC 3.6.3.6), encoded by ATP2B3 or ATP2B2 or ATP2B1 or ATP2B4.
- L-Histidine [extracellular space] ⇌ L-Histidine [cytosol]. L-Histidine Transport via Diffusion (Extracellular to Cytosol), encoded by SLC38A4. MetaNetX MNXR100649.
- D-Glucose [endoplasmic reticulum] → D-Glucose [extracellular space]. Glucose Transport via Membrane Vesicle, no gene assigned. MetaNetX MNXR100188.
- L-Glyceric acid [cytosol] → L-Glyceric acid [extracellular space]. Secretion of L-Glycerate, no gene assigned. MetaNetX MNXR100342.
- Hydrogen peroxide [extracellular space] ⇌ Hydrogen peroxide [cytosol]. Hydrogen Peroxide Transport via Diffusion, no gene assigned. MetaNetX MNXR98640.
- Heparan Sulfate Proteoglycan [Golgi apparatus] → Heparan Sulfate Proteoglycan [extracellular space]. "Heparan Sulfate Transport, Golgi to Extracellular", no gene assigned. MetaNetX MNXR100739.
- Keratan Sulfate Ii (Core 2-Linked) [Golgi apparatus] → Keratan Sulfate Ii (Core 2-Linked) [extracellular space]. "Keratan Sulfate Ii (Core2) Transport, Golgi to Extracellular", no gene assigned. MetaNetX MNXR100943.
- Alpha-Lactose [Golgi apparatus] → Alpha-Lactose [extracellular space]. Lactose Transport from Golgi to Extracellular (Via Vesicle), no gene assigned. MetaNetX MNXR101027.
- Linoleic acid [extracellular space] ⇌ Linoleic acid [cytosol]. Linoleic Acid (N-C18:2) Transport in via Diffusion, encoded by SLC27A5. MetaNetX MNXR101107.
- D-Maltose [extracellular space] ⇌ D-Maltose [cytosol]. Maltose Transport (Uniport), encoded by SLC2A3. MetaNetX MNXR101364.
- Methanol [extracellular space] ⇌ Methanol [cytosol]. Methanol Diffusion, no gene assigned. MetaNetX MNXR101464.
- H2O [cytosol] + ATP [cytosol] + Sodium [cytosol] + Potassium [extracellular space] → Hydrogen Ion [cytosol] + ADP [cytosol] + Phosphate [cytosol] + Sodium [extracellular space] + Potassium [cytosol]. Na+/K+ Exchanging ATPase (EC 3.6.3.9), encoded by (ATP1B1 and ATP1A3) or (ATP1A2 and ATP1B4) or (ATP1B3 and ATP1A1) or (ATP1B1 and ATP1A4) or (ATP1B2 and ATP1A3) or (ATP1B2 and ATP1A1) or (ATP1B2 and ATP1A2) or (ATP1B1 and ATP1A1) or (ATP1B4 and ATP1A1) or (ATP1A4 and ATP1B4) or (ATP1B1 and ATP1A2).
- Nitric oxide [extracellular space] ⇌ Nitric oxide [cytosol]. Transport of Nitric Oxide (Diffusion), no gene assigned. MetaNetX MNXR101998.
- Superoxide [cytosol] ⇌ Superoxide [extracellular space]. "Transport of peroxide Anion via Diffusion, Extracellular", no gene assigned. MetaNetX MNXR102089.
- Stearic acid [extracellular space] ⇌ Stearic acid [cytosol]. Fatty Acid Transport via Diffusion, encoded by SLC27A5. MetaNetX MNXR3942.
- Phosphatidylglycerol [extracellular space] ⇌ Phosphatidylglycerol [cytosol]. Phosphatidylglycerol Transport, no gene assigned. MetaNetX MNXR102544.
- Phosphatidylserine [extracellular space] ⇌ Phosphatidylserine [cytosol]. Transport of Phosphatidylserine, no gene assigned. MetaNetX MNXR103316.
- Fatty Acid Retinol [cytosol] → Fatty Acid Retinol [extracellular space]. Fatty Acid Retinol Efflux, no gene assigned. MetaNetX MNXR103996.
- Sphinganine 1-phosphate [cytosol] ⇌ Sphinganine 1-phosphate [extracellular space]. "Transport of (2S,3R)-2-Azaniumyl-3-Hydroxyoctadecyl Phosphate", no gene assigned. MetaNetX MNXR104482.
- Stearidonic acid [extracellular space] ⇌ Stearidonic acid [cytosol]. Fatty Acid Transport via Diffusion, no gene assigned. MetaNetX MNXR104604.
- 2 Sodium [extracellular space] + Succinic acid [extracellular space] ⇌ 2 Sodium [cytosol] + Succinic acid [cytosol]. Succinate Transport via Sodium Symport, encoded by SLC13A2. MetaNetX MNXR104624.
- Thymine [extracellular space] ⇌ Thymine [cytosol]. Thymine Reversible Transport via Faciliated Diffusion, encoded by SLC29A2. MetaNetX MNXR104853.
- Eicosapentaenoic acid [extracellular space] ⇌ Eicosapentaenoic acid [cytosol]. Fatty Acid Transport via Diffusion, no gene assigned. MetaNetX MNXR104905.
- Testosterone [extracellular space] ⇌ Testosterone [cytosol]. Testosterone Transport, no gene assigned. MetaNetX MNXR104959.
- Thromboxane A2 [extracellular space] ⇌ Thromboxane A2 [cytosol]. Thromboxane A2 Transport, no gene assigned. MetaNetX MNXR104980.
- L-Tyrosine [extracellular space] ⇌ L-Tyrosine [cytosol]. L-Tyrosine Transport, encoded by SLC16A10. MetaNetX MNXR105002.
- Cholesterol Ester [extracellular space] ⇌ Cholesterol Ester [cytosol]. Cholesterol Ester Transporter, no gene assigned. MetaNetX MNXR105236.
- "(24S)-7Alpha,24-Dihydroxycholesterol" [cytosol] ⇌ "(24S)-7Alpha,24-Dihydroxycholesterol" [extracellular space]. 24 Trihydroxy Cholesterol Transport, no gene assigned. MetaNetX MNXR105239.
- Pyridoxal 5'-phosphate [extracellular space] ⇌ Pyridoxal 5'-phosphate [cytosol]. Diffusion, no gene assigned. MetaNetX MNXR103359.
- Hydrogen sulfide [cytosol] ⇌ Hydrogen sulfide [extracellular space]. Free Diffusion, no gene assigned. MetaNetX MNXR105404.
- Spermidine [cytosol] ⇌ Spermidine [extracellular space]. Active Transport, no gene assigned. MetaNetX MNXR4891.
- Sodium [extracellular space] + Pantothenic acid [extracellular space] ⇌ Sodium [cytosol] + Pantothenic acid [cytosol]. Active Transport, no gene assigned.
- Sodium [extracellular space] + L-Aspartic acid [extracellular space] → Sodium [cytosol] + L-Aspartic acid [cytosol]. Major Facilitator (Mfs) Tcdb:2.A.18.6.3, encoded by SLC38A3. MetaNetX MNXR96086.
- L-Aspartic acid [extracellular space] ⇌ L-Aspartic acid [cytosol]. Diffusion of Aspartate into Blood, no gene assigned. MetaNetX MNXR96107.
- Phosphate [cytosol] → Phosphate [extracellular space]. Facilitated Diffusion (EC 4.2.1.1), no gene assigned.
- Prostaglandin D2 [extracellular space] ⇌ Prostaglandin D2 [cytosol]. Organic Anion Transporter 5 Utilized Transport, encoded by SLC22A10. MetaNetX MNXR106245.
- 2 Sodium [extracellular space] + myo-Inositol [extracellular space] ⇌ 2 Sodium [cytosol] + myo-Inositol [cytosol]. Inositol Transport via Sodium Symport, encoded by SLC5A11. MetaNetX MNXR100847.
- Sodium [extracellular space] + myo-Inositol [extracellular space] ⇌ Sodium [cytosol] + myo-Inositol [cytosol]. Transport of Inositol via Sodium Symport, encoded by SLC5A3. MetaNetX MNXR100840.
- ATP [cytosol] + CoA [cytosol] + Palmitic acid [extracellular space] → AMP [cytosol] + Pyrophosphate [cytosol] + Palmityl-CoA [cytosol]. Transport of Hexadecanoate (EC 6.2.1.3), encoded by SLC27A4. MetaNetX MNXR102341.
- 2 Sodium [extracellular space] + Adenosine [extracellular space] → 2 Sodium [cytosol] + Adenosine [cytosol]. Adenosine Transport (1:2 Na/Adn Symport), encoded by SLC28A3.
- D-Alanine [cytosol] → D-Alanine [extracellular space]. Secretion of D-Alanine, no gene assigned.
- H2O + Cholesterol Ester → Hydrogen Ion + Cholesterol + R Total in the extracellular space. Hydrolysis of Cholesterol Ester by Cholesterol Esterase, encoded by LIPA.
- ATP [cytosol] + CoA [cytosol] + R Total [extracellular space] → AMP [cytosol] + Pyrophosphate [cytosol] + R Total Coenzyme A [cytosol]. Uptake of Rtotal, encoded by SLC27A4. MetaNetX MNXR104109.
- Cholesterol [extracellular space] ⇌ Cholesterol [cytosol]. Vesicular Transport, no gene assigned.
- ATP [cytosol] + CoA [cytosol] + R Total 2 Position [extracellular space] → AMP [cytosol] + Pyrophosphate [cytosol] + R Total 2 Coenzyme A [cytosol]. Uptake of Rtotal2, encoded by SLC27A4. MetaNetX MNXR104101.
- 2 Sodium [extracellular space] + Thymidine [extracellular space] → 2 Sodium [cytosol] + Thymidine [cytosol]. Thymidine Transport (1:2 Na/Thymd Symport), encoded by SLC28A3.
- 2 Sodium [extracellular space] + Pyroglutamic acid [extracellular space] ⇌ 2 Sodium [cytosol] + Pyroglutamic acid [cytosol]. Transport of 5-Oxoprolinate, no gene assigned. MetaNetX MNXR95092.
- AICAR [extracellular space] ⇌ AICAR [cytosol]. Transport of 5-Amino-1- (5-Phospho-D-Ribosyl)Imidazole-4-Carboxamide, no gene assigned. MetaNetX MNXR95641.
- 2-Aminobenzoic acid [extracellular space] ⇌ 2-Aminobenzoic acid [cytosol]. Transport of Anthranilate, no gene assigned. MetaNetX MNXR95845.
- Ureidosuccinic acid [extracellular space] ⇌ Ureidosuccinic acid [cytosol]. Transport of N-Carbamoyl-L-Aspartate, no gene assigned. MetaNetX MNXR96462.
- Iduronic acid [extracellular space] ⇌ Iduronic acid [cytosol]. Transport of L-Iduronate, no gene assigned. MetaNetX MNXR100805.
- Phosphorylcholine [extracellular space] ⇌ Phosphorylcholine [cytosol]. Transport of Choline Phosphate, no gene assigned.
- dCMP [extracellular space] ⇌ dCMP [cytosol]. Transport of dCMP, no gene assigned.
- O-Phosphoethanolamine [extracellular space] ⇌ O-Phosphoethanolamine [cytosol]. Transport of Ethanolamine Phosphate, no gene assigned.
- Fumaric acid [extracellular space] ⇌ Fumaric acid [cytosol]. Transport of Fumarate, no gene assigned. MetaNetX MNXR99715.
- Glycerophosphocholine [extracellular space] ⇌ Glycerophosphocholine [cytosol]. Transport of Glycerophosphocholine, no gene assigned. MetaNetX MNXR2436.
- D-Glucuronic acid [extracellular space] ⇌ D-Glucuronic acid [cytosol]. Transport of D-Glucuronate, no gene assigned.
- Uridine diphosphate glucuronic acid [extracellular space] ⇌ Uridine diphosphate glucuronic acid [cytosol]. Transport of UDP-Glucuronate, no gene assigned.
- Inosinic acid [extracellular space] ⇌ Inosinic acid [cytosol]. Transport of IMP, no gene assigned.
- Orotidylic acid [extracellular space] ⇌ Orotidylic acid [cytosol]. Transport of Orotidylic Acid, no gene assigned.
- H2O [cytosol] + ATP [cytosol] + Cyclic AMP [cytosol] → Hydrogen Ion [cytosol] + ADP [cytosol] + Phosphate [cytosol] + Cyclic AMP [extracellular space]. CAMP Transport (ATP-Dependent), encoded by ABCC4 or ABCC5 or ABCC5 or ABCC11. MetaNetX MNXR96448.
- Sodium [extracellular space] + D-Mannose [extracellular space] ⇌ Sodium [cytosol] + D-Mannose [cytosol]. D-Mannose Transport via Sodium Symport, encoded by SLC5A10 or SLC5A9. MetaNetX MNXR101404.
- Vitamin A [extracellular space] → Vitamin A [cytosol]. Retinol Trasnport by Stra6, encoded by (RBP4 and STRA6 and RBP1) or (RBP4 and STRA6 and RBP2). MetaNetX MNXR104012.
- Folic acid [extracellular space] → Folic acid [cytosol]. Folate Transport by Folate Receptors, encoded by FOLR1 or FOLR2 or FOLR3. MetaNetX MNXR105408.
- NADH + CO2 + Ammonia + "5,10-Methylene-THF" → NAD + Glycine + Tetrahydrofolic acid in the mitochondrion. Glycine Synthase (Ec 2.1.2.10), encoded by AMT.
- Glycerol 2-Phosphate ⇌ Glycerol 3-phosphate in the cytosol. Formation of Glycerol-3-Phosphate, no gene assigned.
- H2O [cytosol] + ATP [cytosol] + 15S-Hydroperoxyeicosatetraenoate [cytosol] → Hydrogen Ion [cytosol] + ADP [cytosol] + Phosphate [cytosol] + 15S-Hydroperoxyeicosatetraenoate [extracellular space]. "Transport of 15(S)-HPETE, Active Transport", no gene assigned.
- 4-Acetamidobutanoic acid [extracellular space] ⇌ 4-Acetamidobutanoic acid [cytosol]. Diffusion of 4-Acetamidobutanoate, no gene assigned.
- 7-Dehydrocholesterol [cytosol] ⇌ 7-Dehydrocholesterol [extracellular space]. "Transport of Cholesta-5, 7-Dien-3Beta-Ol, Diffusion", no gene assigned.
- S-Adenosylmethionine [cytosol] ⇌ S-Adenosylmethionine [extracellular space]. "Transport of S-Adenosyl-L-Methionine, Paracellular Transport", encoded by SLC25A26 or SLC25A26 or SLC25A26.
- 13-L-Hydroperoxylinoleic acid [cytosol] ⇌ 13-L-Hydroperoxylinoleic acid [extracellular space]. "Transport of 13(S)-HPODE, Diffusion", no gene assigned.
- H2O [cytosol] + ATP [cytosol] + "15S-hydroxy-5Z,8Z,11Z,13E,17Z-eicosapentaenoic acid" [cytosol] → Hydrogen Ion [cytosol] + ADP [cytosol] + Phosphate [cytosol] + "15S-hydroxy-5Z,8Z,11Z,13E,17Z-eicosapentaenoic acid" [extracellular space]. "Transport of 15(S)-HEPE, Active Transport", no gene assigned.
- Formiminoglutamic acid [cytosol] ⇌ Formiminoglutamic acid [extracellular space]. Transport of N-Formimidoyl-L-Glutamate, no gene assigned.
- Homogentisic acid [cytosol] ⇌ Homogentisic acid [extracellular space]. Transport of Homogentisate, no gene assigned.
- Hexanoyl-CoA [cytosol] ⇌ Hexanoyl-CoA [extracellular space]. "Transport of Hexanoate, Cytosol", no gene assigned.
- Linoleyl carnitine [cytosol] ⇌ Linoleyl carnitine [extracellular space]. "Transport of Linoleyl Carnitine, Diffusion", no gene assigned.
- Sodium [cytosol] + Linoleyl carnitine [cytosol] ⇌ Sodium [extracellular space] + Linoleyl carnitine [extracellular space]. "Transport of Linoleyl Carnitine, Sodium Symport", no gene assigned.
- H2O [cytosol] + ATP [cytosol] + Lathosterol [cytosol] → Hydrogen Ion [cytosol] + ADP [cytosol] + Phosphate [cytosol] + Lathosterol [extracellular space]. "Transport of Lathosterol, Energy Dependant", no gene assigned.
- Lathosterol [cytosol] ⇌ Lathosterol [extracellular space]. "Transport of Lathosterol, Diffusion", no gene assigned.
- Mevalonic acid [cytosol] ⇌ Mevalonic acid [extracellular space]. Transport of (R)-Mevalonate, no gene assigned.
- N-(o)-Hydroxyarginine [cytosol] ⇌ N-(o)-Hydroxyarginine [extracellular space]. "Transport of N- (Omega)-Hydroxyarginine, Diffusion", no gene assigned.
- H2O [cytosol] + ATP [cytosol] + Estriol [cytosol] → Hydrogen Ion [cytosol] + ADP [cytosol] + Phosphate [cytosol] + Estriol [extracellular space]. Transport of Estriol, no gene assigned.
- Leucylleucine [cytosol] ⇌ Leucylleucine [extracellular space]. "Transport of Leucylleucine, Reversible", no gene assigned.
- Glycylproline [cytosol] ⇌ Glycylproline [extracellular space]. Transport of Glycylproline, no gene assigned.
- L-Prolinylglycine [cytosol] ⇌ L-Prolinylglycine [extracellular space]. Transport of Prolylglycine, no gene assigned.
- O-Octadecanoyl-R-Carnitine [extracellular space] ⇌ O-Octadecanoyl-R-Carnitine [cytosol]. Transport of O-Octadecanoyl-R-Carnitine, no gene assigned.
- Ethanolamine [extracellular space] ⇌ Ethanolamine [cytosol]. "Ethanolamine Transport via Diffusion, Extracellular", no gene assigned. MetaNetX MNXR97974.
- N-Acetylneuraminic acid [cytosol] → N-Acetylneuraminic acid [extracellular space]. N-Acetylneuraminate Export, no gene assigned.
- F1Alpha [extracellular space] ⇌ F1Alpha [compartment l]. "Transport of F1Alpha, Lysosomal", no gene assigned.
- "Phosphorylase-Limit Dextrin (Glycogenin-1,6{4[1,4-Glc], 4[1,4-Glc]})" [cytosol] ⇌ "Phosphorylase-Limit Dextrin (Glycogenin-1,6{4[1,4-Glc], 4[1,4-Glc]})" [extracellular space]. Transport of Phosphorylase-Limit Dextrin, no gene assigned.
- CO2 [extracellular space] ⇌ CO2 [cytosol]. CO2 Transporter via Diffusion, no gene assigned. MetaNetX MNXR96810.
- Oxygen [extracellular space] ⇌ Oxygen [cytosol]. O2 Transport (Diffusion), no gene assigned. MetaNetX MNXR102090.
- Ammonia [extracellular space] ⇌ Ammonia [cytosol]. Transport of Ammonium ion (EC 3.2.1.18), no gene assigned. MetaNetX MNXR82602.
- D-Xylose [extracellular space] ⇌ D-Xylose [cytosol]. D-Xylose Reversible Transport, no gene assigned. MetaNetX MNXR105270.
- Pyridoxine [extracellular space] ⇌ Pyridoxine [cytosol]. Transport of Pyridoxine via Diffusion, no gene assigned. MetaNetX MNXR103364.
- Acetaldehyde [extracellular space] ⇌ Acetaldehyde [cytosol]. Acetaldehyde Reversible Transport, no gene assigned. MetaNetX MNXR95212.
- Vanillylmandelic acid [cytosol] → Vanillylmandelic acid [extracellular space]. "Transport 3-Methoxy-4-Hydroxymandelate, Extracellular", no gene assigned.
- 3-Methyl-Glutaconate [cytosol] → 3-Methyl-Glutaconate [extracellular space]. "Transport of 3-Methyl-Glutaconate, Extracellular", no gene assigned.
- H2O [cytosol] + ATP [cytosol] + "Trans,Cis,Cis-2,11,14-Eicosatrienoic Acid" [cytosol] → Hydrogen Ion [cytosol] + ADP [cytosol] + Phosphate [cytosol] + "Trans,Cis,Cis-2,11,14-Eicosatrienoic Acid" [extracellular space]. "Transport of Trans, Cis, Cis-2, 11, 14-Eicosatrienoic Acid", no gene assigned.
- H2O [cytosol] + ATP [cytosol] + Protoporphyrin IX [cytosol] → Hydrogen Ion [cytosol] + ADP [cytosol] + Phosphate [cytosol] + Protoporphyrin IX [extracellular space]. Transport by ABCg2 into Extracellular Space, encoded by ABCG2.
- "5,10-Methylene-THF" [extracellular space] → "5,10-Methylene-THF" [cytosol]. Transport by Folr into Extracellular Space, encoded by FOLR1 or FOLR2 or FOLR3.
- Porphobilinogen [cytosol] ⇌ Porphobilinogen [extracellular space]. Assumed Passive Diffusion into Extracellular Space, no gene assigned.
- S-Adenosylmethioninamine [cytosol] ⇌ S-Adenosylmethioninamine [extracellular space]. Assumed Passive Diffusion into Extracellular Space, no gene assigned.
- Gluconic acid [cytosol] ⇌ Gluconic acid [extracellular space]. Assumed Passive Diffusion into Extracellular Space, no gene assigned.
- Sphingosine [cytosol] ⇌ Sphingosine [extracellular space]. Passive Diffusion into Extracellular Space, no gene assigned.
- "Fructose 1,6-bisphosphate" [cytosol] ⇌ "Fructose 1,6-bisphosphate" [extracellular space]. Transport to Extracellular Space, no gene assigned.
- H2O [cytosol] + ATP [cytosol] + 5-S-Glutathionyl-Dopamine [cytosol] → Hydrogen Ion [cytosol] + ADP [cytosol] + Phosphate [cytosol] + 5-S-Glutathionyl-Dopamine [extracellular space]. Transport of 5-S-Glutathionyl-Dopamine, encoded by RALBP1 or ABCC1.
- Ganglioside GA1 (d18:1/12:0) [extracellular space] → Ganglioside GA1 (d18:1/12:0) [compartment l]. Ganglioside Ga1 (Asialo Gm1) Endocytosis, no gene assigned.
- Caproate (6:0) [extracellular space] ⇌ Caproate (6:0) [cytosol]. HMR_0167, encoded by SLC27A6 or FABP3 or SLC27A1 or CD36 or SLC27A3 or FABP2 or FABP1 or FABP7 or FABP5 or SLC27A4 or FABP6 or FABP4 or FABP12 or FABP9.
- D-Glucosyl-N-Acylsphingosine [cytosol] ⇌ D-Glucosyl-N-Acylsphingosine [extracellular space]. HMR_0770 (EC 2.4.99.9), encoded by GLTP.
- Sodium [cytosol] + Sulfite [cytosol] ⇌ Sodium [extracellular space] + Sulfite [extracellular space]. HMR_3951 (EC 3.1.1.13), no gene assigned.
- Dolichol-20 [cytosol] → Dolichol-20 [extracellular space]. HMR_9720 (EC 1.14.14.1), no gene assigned.
- "3,4-Dihydroxyphenylglycol" [cytosol] ⇌ "3,4-Dihydroxyphenylglycol" [extracellular space]. "3, 4-Dihydroxyphenylethyleneglycol Transport (Diffusion)", no gene assigned. MetaNetX MNXR94834.
- "3',8'-LD1" [extracellular space] ⇌ "3',8'-LD1" [cytosol]. Blood Group Intracellular Transport, no gene assigned. MetaNetX MNXR95284.
- Carbon monoxide [cytosol] ⇌ Carbon monoxide [extracellular space]. Transporter of Carbon Monoxide via Diffusion, no gene assigned. MetaNetX MNXR96863.
- Chondroitin Sulfate A (GalNac4S-Glca) Proteoglycan [Golgi apparatus] → Chondroitin Sulfate A (GalNac4S-Glca) Proteoglycan [extracellular space]. "Chondroitin Sulfate A Transport, Golgi to Extracellular", no gene assigned. MetaNetX MNXR96930.
- Deoxyadenosine [extracellular space] ⇌ Deoxyadenosine [cytosol]. Deoxyadenosine Transport via Diffusion, encoded by SLC29A2. MetaNetX MNXR97081.
- Diglyceride [extracellular space] ⇌ Diglyceride [cytosol]. Diacylglycerol Transport, no gene assigned. MetaNetX MNXR97133.
- Estradiol [extracellular space] ⇌ Estradiol [cytosol]. Transport of Estradiol, no gene assigned. MetaNetX MNXR97955.
- H2O [cytosol] + ATP [cytosol] + Estrone glucuronide [cytosol] → Hydrogen Ion [cytosol] + ADP [cytosol] + Phosphate [cytosol] + Estrone glucuronide [extracellular space]. ABC Transporter, encoded by ABCC3 or ABCC3 or ABCC3. MetaNetX MNXR97959.
- Hydrogen Ion [extracellular space] + Acetic acid [extracellular space] ⇌ Hydrogen Ion [cytosol] + Acetic acid [cytosol]. Acetate Reversible Transport via Proton Symport, no gene assigned. MetaNetX MNXR95429.